Lactobacillus plantarum strain FBR6 (Tjmoutinho/Lactobacillus): Fructose and mannose metabolism
Organism: Lactiplantibacillus plantarum
9 reactions and 12 genes.
The model file names no subsystems; reactions are grouped by the subsystem or pathway that their identifiers have in BiGG, VMH, KEGG or MetaCyc, so a group may be only a fragment of its pathway.

1. D-sorbitol-6-phosphate:NAD 2-oxidoreductase (rxn03886_c), EC 1.1.1.140
   NAD + Sorbitol 6-phosphate <-> NADH + H+ + D-fructose-6-phosphate  (cytosol)
   Genes: (1590_._198_._peg_._1951 or 1590_._198_._peg_._1982) or (1590_._198_._peg_._1951 or 1590_._198_._peg_._1982)

2. ATP:6-deoxy-L-galactose 1-phosphotransferase (rxn02262_c), EC 2.7.1.52
   ATP + L-Fucose <-> ADP + H+ + L-Fucose 1-phosphate  (cytosol)
   Genes: 1590_._198_._peg_._664

3. ATP:D-fructose 1-phosphotransferase (rxn00627_c), EC 2.7.1.3
   ATP + D-Fructose <-> ADP + H+ + D-fructose-1-phosphate  (cytosol)
   Genes: 1590_._198_._peg_._522

4. ATP:D-fructose-1-phosphate 6-phosphotransferase (rxn01492_c), EC 2.7.1.56
   ATP + D-fructose-1-phosphate <-> ADP + H+ + D-fructose-1,6-bisphosphate  (cytosol)
   Genes: 1590_._198_._peg_._664 or 1590_._198_._peg_._1844

5. D-Fructose 1-phosphate D-glyceraldehyde-3-phosphate-lyase (rxn01870_c), EC 4.1.2.13
   D-fructose-1-phosphate <-> Glycerone-phosphate + D-Glyceraldehyde  (cytosol)
   Genes: 1590_._198_._peg_._1198

6. L-Rhamnulose-1-phosphate lactaldehyde-lyase (rxn01621_c), EC 4.1.2.19
   L-Rhamnulose 1-phosphate <-> Glycerone-phosphate + L-Lactaldehyde  (cytosol)
   Genes: 1590_._198_._peg_._1922 or (1590_._198_._peg_._1894 or 1590_._198_._peg_._2640)

7. ATP:D-glyceraldehyde 3-phosphotransferase (rxn00780_c), EC 2.7.1.28
   ATP + D-Glyceraldehyde <-> ADP + H+ + Glyceraldehyde3-phosphate  (cytosol)
   Genes: 1590_._198_._peg_._747

8. L-Rhamnose ketol-isomerase (rxn01761_c), EC 5.3.1.14
   L-Rhamnose <-> L-Rhamnulose  (cytosol)
   Genes: 1590_._198_._peg_._1923 or 1590_._198_._peg_._1923

9. ATP:L-rhamnulose 1-phosphotransferase (rxn02161_c), EC 2.7.1.5
   ATP + L-Rhamnulose <-> ADP + H+ + L-Rhamnulose 1-phosphate  (cytosol)
   Genes: 1590_._198_._peg_._1925

Genes: 1590_._198_._peg_._747, 1590_._198_._peg_._664, 1590_._198_._peg_._1844, 1590_._198_._peg_._1925, 1590_._198_._peg_._1951, 1590_._198_._peg_._1982, 1590_._198_._peg_._522, 1590_._198_._peg_._1198, 1590_._198_._peg_._1923, 1590_._198_._peg_._1922, 1590_._198_._peg_._1894, 1590_._198_._peg_._2640